Pathway: Sulfur relay system - Cellulomonas sp. PSBB021
KEGG pathway cez04122
Organism: Cellulomonas sp. PSBB021 (Prokaryotes > Bacteria > Actinomycetota > Cellulomonas)
Genes are placed on KEGG's reference pathway by orthology. The organism may not use every step.
Class: Genetic Information Processing > Folding, sorting and degradation

Ubiquitin and ubiquitin-like proteins (Ubls) are signalling messengers that control many cellular functions, such as cell proliferation, apoptosis, and DNA repair. It is suggested that Ub-protein modification evolved from prokaryotic sulfurtransfer systems. Molybdenum cofactor (Moco) and thiamin are sulfur-containing cofactors whose biosynthesis includes a key sulfur transfer step that uses unique sulfur carrier proteins, MoaD and ThiS. Ubiquitin, MoaD, and ThiS are all structurally related proteins whose C-termini are activated through adenylation by homologous E1-like enzymes. s2T biosynthesis may share similar chemistry with Moco and thiamin synthesis. In Saccharomyces cerevisiae, Urm1 and Uba4 function as part of a ubl protein conjugation system, though they have sequence homology to bacterial sulfur-transfer enzymes and the ability to function in sulfur transfer.

Interactions and regulation (reference wiring, genes placed by orthology)
- Key: -> activation, -| inhibition, => induced expression, =| repressed expression, --- binding, -+- dissociation, ..> indirect effect, -/- lost interaction, ... state change.
- CBP52_06035 [iscS]/CBP52_01145 [iscS] -> CBP52_09165 [TST]
- CBP52_06035 [iscS]/CBP52_01145 [iscS] -> CBP52_12915 [tusA]
- CBP52_14620 [moaD] --- CBP52_14165 [moeB]/CBP52_14595 [moeZR]
- CBP52_14620 [moaD] -> CBP52_14640 [MOCS2B]
- CBP52_06035 [iscS]/CBP52_01145 [iscS] -> CBP52_14165 [moeB]/CBP52_14595 [moeZR]

Genes
- CBP52_06035: aminotransferase [K04487; EC 2.8.1.7]
- CBP52_01145: cysteine desulfurase NifS [K04487; EC 2.8.1.7]
- CBP52_09165: sulfurtransferase [K01011; EC 2.8.1.1, 2.8.1.2]
- CBP52_12915: sulfurtransferase tusA [K04085; EC 2.8.1.-]
- CBP52_01150: tRNA 2-thiouridine(34) synthase MnmA [K00566; EC 2.8.1.13]
- CBP52_14640: molybdenum cofactor biosynthesis protein MoaE [K03635; EC 2.8.1.12]
- CBP52_14635: GTP 3',8-cyclase MoaA [K03639; EC 4.1.99.22]
- CBP52_14620: molybdopterin synthase sulfur carrier subunit [K03636]
- CBP52_14165: thiamine biosynthesis protein ThiF [K21029; EC 2.7.7.80]
- CBP52_14595: adenylyltransferase/sulfurtransferase MoeZ [K21147; EC 2.7.7.80, 2.7.7.-, 2.8.1.11, 2.8.1.-]
- CBP52_14605: cyclic pyranopterin monophosphate synthase MoaC [K03637; EC 4.6.1.17]
